# Lysine biosynthesis - Mycobacterium intracellulare subsp. intracellulare
KEGG pathway mid00300
Organism: Mycobacterium intracellulare subsp. intracellulare (Prokaryotes > Bacteria > Actinomycetota > Mycobacterium)
The steps and any description are KEGG's general ones. This genome's genes are matched to them by orthology.
Class: Metabolism > Amino acid metabolism

## Lysine biosynthesis, succinyl-DAP pathway, aspartate => lysine (module M00016, complete in this genome)
1) L-Aspartate => 4-Phospho-L-aspartate. ATP + L-Aspartate <=> ADP + 4-Phospho-L-aspartate (R00480, EC 2.7.2.4). Catalysed by aspartate kinase: MIP_00724.
2) 4-Phospho-L-aspartate => L-Aspartate 4-semialdehyde. L-Aspartate 4-semialdehyde + Orthophosphate + NADP+ <=> 4-Phospho-L-aspartate + NADPH + H+ (R02291, EC 1.2.1.11). Catalysed by aspartate-semialdehyde dehydrogenase: MIP_00727.
3) L-Aspartate 4-semialdehyde => (2S,4S)-4-Hydroxy-2,3,4,5-tetrahydrodipicolinate. L-Aspartate 4-semialdehyde + Pyruvate <=> (2S,4S)-4-Hydroxy-2,3,4,5-tetrahydrodipicolinate + H2O (R10147, EC 4.3.3.7). Catalysed by 4-hydroxy-tetrahydrodipicolinate synthase: MIP_04932, MIP_02283, MIP_05226.
4) (2S,4S)-4-Hydroxy-2,3,4,5-tetrahydrodipicolinate => 2,3,4,5-Tetrahydrodipicolinate. 2,3,4,5-Tetrahydrodipicolinate + NAD+ + H2O <=> (2S,4S)-4-Hydroxy-2,3,4,5-tetrahydrodipicolinate + NADH + H+ (R04198, EC 1.17.1.8). Catalysed by 4-hydroxy-tetrahydrodipicolinate reductase: MIP_05252, MIP_05256. Alternatively: 2,3,4,5-Tetrahydrodipicolinate + NADP+ + H2O <=> (2S,4S)-4-Hydroxy-2,3,4,5-tetrahydrodipicolinate + NADPH + H+ (R04199, EC 1.17.1.8). Catalysed by 4-hydroxy-tetrahydrodipicolinate reductase: MIP_05252, MIP_05256.
5) 2,3,4,5-Tetrahydrodipicolinate => N-Succinyl-2-L-amino-6-oxoheptanedioate. Succinyl-CoA + 2,3,4,5-Tetrahydrodipicolinate + H2O <=> CoA + N-Succinyl-2-L-amino-6-oxoheptanedioate (R04365, EC 2.3.1.117). Catalysed by 2,3,4,5-tetrahydropyridine-2,6-dicarboxylate N-succinyltransferase: MIP_01993.
6) N-Succinyl-2-L-amino-6-oxoheptanedioate <=> N-Succinyl-LL-2,6-diaminoheptanedioate. N-Succinyl-LL-2,6-diaminoheptanedioate + 2-Oxoglutarate <=> N-Succinyl-2-L-amino-6-oxoheptanedioate + L-Glutamate (R04475, EC 2.6.1.17). Catalysed by acetylornithine/N-succinyldiaminopimelate aminotransferase: MIP_04345; N-succinyldiaminopimelate aminotransferase: MIP_01432.
7) N-Succinyl-LL-2,6-diaminoheptanedioate => LL-2,6-Diaminoheptanedioate. N-Succinyl-LL-2,6-diaminoheptanedioate + H2O <=> Succinate + LL-2,6-Diaminoheptanedioate (R02734, EC 3.5.1.18). Catalysed by succinyl-diaminopimelate desuccinylase: MIP_01997.
8) LL-2,6-Diaminoheptanedioate <=> meso-2,6-Diaminoheptanedioate (R02735, EC 5.1.1.7). Catalysed by diaminopimelate epimerase: MIP_05187.
9) meso-2,6-Diaminoheptanedioate => L-Lysine. meso-2,6-Diaminoheptanedioate <=> L-Lysine + CO2 (R00451, EC 4.1.1.20). Catalysed by diaminopimelate decarboxylase: MIP_02160, MIP_01714, MIP_04247.

## Further reactions
- meso-2,6-Diaminoheptanedioate => UDP-N-acetylmuramoyl-L-alanyl-gamma-D-glutamyl-meso-2,6-diaminopimelate. ATP + UDP-N-acetylmuramoyl-L-alanyl-D-glutamate + meso-2,6-Diaminoheptanedioate <=> ADP + Orthophosphate + UDP-N-acetylmuramoyl-L-alanyl-gamma-D-glutamyl-meso-2,6-diaminopimelate (R02788, EC 6.3.2.13). Catalysed by UDP-N-acetylmuramoyl-L-alanyl-D-glutamate--2,6-diaminopimelate ligase: MIP_03219.
- UDP-N-acetylmuramoyl-L-alanyl-gamma-D-glutamyl-meso-2,6-diaminopimelate => UDP-N-acetylmuramoyl-L-alanyl-D-glutamyl-6-carboxy-L-lysyl-D-alanyl-D-alanine. ATP + UDP-N-acetylmuramoyl-L-alanyl-gamma-D-glutamyl-meso-2,6-diaminopimelate + D-Alanyl-D-alanine <=> ADP + Orthophosphate + UDP-N-acetylmuramoyl-L-alanyl-D-glutamyl-6-carboxy-L-lysyl-D-alanyl-D-alanine (R04617, EC 6.3.2.10). Catalysed by UDP-N-acetylmuramoyl-tripeptide--D-alanyl-D-alanine ligase: MIP_03221.
- L-Homoserine <=> L-Aspartate 4-semialdehyde. L-Homoserine + NAD+ <=> L-Aspartate 4-semialdehyde + NADH + H+ (R01773, EC 1.1.1.3). Catalysed by homoserine dehydrogenase: MIP_02163.
- L-Homoserine <=> L-Aspartate 4-semialdehyde. L-Homoserine + NADP+ <=> L-Aspartate 4-semialdehyde + NADPH + H+ (R01775, EC 1.1.1.3). Catalysed by homoserine dehydrogenase: MIP_02163.

## Modules complete in this genome
- Lysine biosynthesis, succinyl-DAP pathway, aspartate => lysine (M00016)
